One subsystem of SRR9275439.asm1 (Gibbons-Lab/2021_microbiome_course_data), a genome-scale metabolic model of an organism or community that the file does not name: 25 reactions and 37 genes.
The model file names no subsystems; reactions are grouped by the subsystem or pathway that their identifiers have in BiGG, VMH, KEGG or MetaCyc, so a group may be only a fragment of its pathway.

1. ATP synthase (four protons for one ATP) (periplasm), EC 3.6.3.14
   ADP [cytosol] + 4 H+ [periplasm] + Phosphate [cytosol] ⇌ ATP [cytosol] + H2O [cytosol] + 3 H+ [cytosol]
   Genes: (k141_16_187 and k141_16_194) or (k141_16_194 and k141_16_195) or (k141_16_187 and k141_16_190 and k141_16_194) or (k141_16_187 and k141_16_192 and k141_16_194)

2. Calcium transport via ABC system, EC 3.6.3.8
   ATP [cytosol] + Calcium [extracellular space] + H2O [cytosol] → ADP [cytosol] + Calcium [cytosol] + H+ [cytosol] + Phosphate [cytosol]
   Genes: k141_76_142

3. Ubiquinol   cytochrome c reductase
   2 Ferricytochrome c C42H52FeN8O6S2 [cytosol] + 2 H+ [cytosol] + Ubiquinol-8 [cytosol] → 2 Ferrocytochrome c C42H53FeN8O6S2 [cytosol] + 2 H+ [periplasm] + Ubiquinone-8 [cytosol]

4. Cytochrome oxidase bd (ubiquinol-8: 2 protons)
   2 H+ [cytosol] + 0.5 O2 [cytosol] + Ubiquinol-8 [cytosol] → H2O [cytosol] + 2 H+ [extracellular space] + Ubiquinone-8 [cytosol]
   Genes: k141_112_2

5. Cytochrome oxidase bd (ubiquinol-8: 2 protons) (periplasm)
   2 H+ [cytosol] + 0.5 O2 [cytosol] + Ubiquinol-8 [cytosol] → H2O [cytosol] + 2 H+ [periplasm] + Ubiquinone-8 [cytosol]
   Genes: k141_112_2

6. Hydrogenase (ubiquinone-8: 2 protons) (periplasm)
   Hydrogen [cytosol] + 2 H+ [cytosol] + Ubiquinone-8 [cytosol] → 2 H+ [periplasm] + Ubiquinol-8 [cytosol]
   Genes: k141_60_146

7. L-Lactate dehydrogenase (ubiquinone), EC 1.1.2.3
   L-Lactate + Ubiquinone-8 → Pyruvate + Ubiquinol-8  (cytosol)
   Genes: k141_4_56

8. Pyruvate oxidase
   H2O + Pyruvate + Ubiquinone-8 → Acetate + CO2 + Ubiquinol-8  (cytosol)
   Genes: k141_117_43

9. NADH dehydrogenase (ubiquinone-8 & 3 protons) (periplasm), EC 1.6.5.3
   4 H+ [cytosol] + NADH [cytosol] + Ubiquinone-8 [cytosol] → 3 H+ [periplasm] + NAD+ [cytosol] + Ubiquinol-8 [cytosol]
   Genes: (k141_32_101 and k141_60_145 and k141_60_146 and k141_60_147 and k141_60_148 and k141_60_150 and k141_60_152) or (k141_32_101 and k141_60_145 and k141_60_146 and k141_60_147 and k141_60_148 and k141_60_150 and k141_60_152 and k141_60_154) or (k141_32_101 and k141_32_99 and k141_60_145 and k141_60_146 and k141_60_147 and k141_60_150 and k141_60_151 and k141_60_152 and k141_60_154)

10. NADH dehydrogenase (demethylmenaquinone-8 & 3 protons) (periplasm), EC 1.6.5.3
   2-Demethylmenaquinone 8 [cytosol] + 4 H+ [cytosol] + NADH [cytosol] → 2-Demethylmenaquinol 8 [cytosol] + 3 H+ [periplasm] + NAD+ [cytosol]
   Genes: (k141_32_101 and k141_60_145 and k141_60_146 and k141_60_147 and k141_60_148 and k141_60_150 and k141_60_152) or (k141_32_101 and k141_60_145 and k141_60_146 and k141_60_147 and k141_60_148 and k141_60_150 and k141_60_152 and k141_60_154)

11. NADH dehydrogenase (ubiquinone-8 )
   H+ + NADH + Ubiquinone-8 → NAD+ + Ubiquinol-8  (cytosol)
   Genes: k141_60_154 or k141_99_6 or (k141_32_101 and k141_32_99 and k141_60_146 and k141_60_147 and k141_60_148 and k141_60_150 and k141_60_152 and k141_60_153)

12. NADH dehydrogenase (demethylmenaquinone-8 & 0 protons)
   2-Demethylmenaquinone 8 + H+ + NADH → 2-Demethylmenaquinol 8 + NAD+  (cytosol)
   Genes: k141_99_6 or (k141_32_101 and k141_60_145 and k141_60_146 and k141_60_147 and k141_60_148 and k141_60_150 and k141_60_152) or (k141_32_101 and k141_32_99 and k141_60_146 and k141_60_147 and k141_60_148 and k141_60_150 and k141_60_152 and k141_60_153)

13. NAD transhydrogenase, EC 1.6.1.1, 1.6.1.2, 1.6.1.3
   NAD+ + NADPH → NADH + NADP+  (cytosol)
   Genes: k141_39_14 or k141_39_2

14. Nitrite Reductase (NADH), EC 1.7.1.15, 1.7.1.4
   5 H+ + 3 NADH + Nitrite → 2 H2O + 3 NAD+ + Ammonium  (cytosol)
   Genes: k141_76_7

15. Polyphosphate kinase
   ATP + Phosphate → ADP + Diphosphate  (cytosol)
   Genes: k141_110_122 or k141_63_16 or k141_67_9

16. Polyphosphate kinase
   ATP + Diphosphate → ADP + Inorganic triphosphate  (cytosol)
   Genes: k141_110_122 or k141_63_16 or k141_67_9

17. Quinol monooxygenase (Ubiquinol-8)
   2 O2 + Ubiquinol-8 → 2 H+ + 2 Superoxide anion + Ubiquinone-8  (cytosol)

18. Succinate dehyrdogenase
   FADH2 + Ubiquinone-8 → FAD + Ubiquinol-8  (cytosol)
   Genes: k141_117_59

19. Succinate dehydrogenase (irreversible)
   Ubiquinone-8 + Succinate → Fumarate + Ubiquinol-8  (cytosol)
   Genes: k141_10_48 or (k141_10_48 and k141_111_61)

20. NAD(P) transhydrogenase (periplasm), EC 1.6.1.1
   2 H+ [periplasm] + NADH [cytosol] + NADP+ [cytosol] → 2 H+ [cytosol] + NAD+ [cytosol] + NADPH [cytosol]
   Genes: k141_39_14

21. Thioredoxin reductase (NADPH), EC 1.6.4.5, 1.8.1.9
   H+ + NADPH + Oxidized thioredoxin → NADP+ + Reduced thioredoxin  (cytosol)
   Genes: k141_12_15 or k141_135_120 or k141_31_46 or k141_32_197 or k141_53_72 or (k141_135_120 and k141_32_197) or (k141_135_120 and k141_53_72)

22. Cytochrome oxidase bd (menaquinol-8: 2 protons) (periplasm)
   2 H+ [cytosol] + Menaquinol 8 [cytosol] + 0.5 O2 [cytosol] → H2O [cytosol] + 2 H+ [periplasm] + Menaquinone 8 [cytosol]
   Genes: k141_112_2 or (k141_101_320 and k141_112_2 and k141_82_9)

23. L-Lactate dehydrogenase (menaquinone), EC 1.1.2.3
   L-Lactate + Menaquinone 8 → Menaquinol 8 + Pyruvate  (cytosol)
   Genes: k141_4_56

24. NADH dehydrogenase (menaquinone-8 & 0 protons)
   H+ + Menaquinone 8 + NADH → Menaquinol 8 + NAD+  (cytosol)
   Genes: k141_99_6 or (k141_32_101 and k141_60_145 and k141_60_146 and k141_60_147 and k141_60_148 and k141_60_150 and k141_60_152) or (k141_32_101 and k141_32_99 and k141_60_146 and k141_60_147 and k141_60_148 and k141_60_150 and k141_60_152 and k141_60_153)

25. NADH dehydrogenase (menaquinone-8 & 3 protons) (periplasm), EC 1.6.5.3
   4 H+ [cytosol] + Menaquinone 8 [cytosol] + NADH [cytosol] → 3 H+ [periplasm] + Menaquinol 8 [cytosol] + NAD+ [cytosol]
   Genes: (k141_32_101 and k141_60_145 and k141_60_146 and k141_60_147 and k141_60_148 and k141_60_150 and k141_60_152) or (k141_32_101 and k141_60_145 and k141_60_146 and k141_60_147 and k141_60_148 and k141_60_150 and k141_60_152 and k141_60_154)

Subsystem: Oxidative Phosphorylation